Klebsiella pneumoniae MGH 78578 (ModelSEED/ProjectNotebooks): Pantothenate and CoA biosynthesis
Organism: Klebsiella pneumoniae subsp. pneumoniae MGH 78578
12 reactions and 11 genes.
The model file names no subsystems; reactions are grouped by the subsystem or pathway that their identifiers have in BiGG, VMH, KEGG or MetaCyc, so a group may be only a fragment of its pathway.

reaction | equation | compartment | EC | gene rule | PMID
ATP:pantothenate 4'-phosphotransferase | ATP + PAN <=> 4-phosphopantothenate + ADP | cytosol | 2.7.1.33 | peg_4380 | -
(R)-4'-Phosphopantothenate:L-cysteine ligase | ATP + 4-phosphopantothenate + L-Cysteine => PPi + AMP + (R)-4'-Phosphopantothenoyl-L-cysteine | cytosol | 6.3.2.5, 6.3.2.51 | peg_4020 | -
N-[(R)-4'-Phosphopantothenoyl]-L-cysteine carboxy-lyase | H+ + (R)-4'-Phosphopantothenoyl-L-cysteine => Phosphopantetheine + CO2 | cytosol | 4.1.1.36 | peg_4020 | -
[Acyl-carrier-protein] 4'-pantetheine-phosphohydrolase | H2O + ACP <=> apo-ACP + Phosphopantetheine | cytosol | 3.1.4.14 | peg_359 | -
ATP:pantetheine-4'-phosphate adenylyltransferase | ATP + Phosphopantetheine <=> PPi + Dephospho-CoA | cytosol | 2.7.7.3 | peg_4015 | -
ATP:dephospho-CoA 3'-phosphotransferase | ATP + Dephospho-CoA => CoA + ADP | cytosol | 2.7.1.24 | peg_107 | -
CoA:apo-[acyl-carrier-protein] pantetheinephosphotransferase | CoA + apo-ACP <=> Adenosine 3-5-bisphosphate + ACP | cytosol | 2.7.8.-, 2.7.8.7 | peg_2896 | -
phosphopantothenate-cysteine ligase | 4-phosphopantothenate + CTP + L-Cysteine => CMP + PPi + (R)-4'-Phosphopantothenoyl-L-cysteine | cytosol | 6.3.2.5 | peg_4020 | -
(R)-Pantoate:NADP+ 2-oxidoreductase | NADP + Pantoate <=> 2-Dehydropantoate + H+ + NADPH | cytosol | 1.1.1.169 | peg_382 or peg_4310 or peg_1458 | -
5,10-Methylenetetrahydrofolate:3-methyl-2-oxobutanoate | 3-Methyl-2-oxobutanoate + 5-10-Methylenetetrahydrofolate + H2O <=> Tetrahydrofolate + 2-Dehydropantoate | cytosol | 2.1.2.11 | peg_143 | -
2,3-Dihydroxy-3-methylbutanoate:NADP+ oxidoreductase (isomerizing) | ALCTT + H+ + NADPH <=> NADP + 2,3-Dihydroxy-isovalerate | cytosol | 1.1.1.86 | peg_4310 | -
2,3-Dihydroxy-3-methylbutanoate hydro-lyase | 2,3-Dihydroxy-isovalerate => 3-Methyl-2-oxobutanoate + H2O | cytosol | 4.2.1.9 | peg_4307 | -